A KEGG organism pathway
Organism: Leptospira interrogans serovar Linhai (Prokaryotes > Bacteria > Spirochaetota > Leptospira)
Projected from a reference pathway through KEGG orthologs, so not all of it need apply to this organism.

[Reactions]
Benzoyl phosphate => Benzoate. Benzoyl phosphate + H2O <=> Benzoate + Orthophosphate (R01421, EC 3.6.1.7). Catalysed by acylphosphatase: acyP (LIL_13275).
Phenol => 4-Hydroxybenzoate. 4-Hydroxybenzoate <=> Phenol + CO2 (R01238, EC 4.1.1.61). Catalysed by flavin prenyltransferase: ubiX (LIL_11728); 4-hydroxybenzoate decarboxylase subunit C: ubiD (LIL_11734).
Benzamide => Benzoate. Benzamide + H2O <=> Benzoate + Ammonia (R05590, EC 3.5.1.4). Catalysed by amidase: gatA1 (LIL_11230).

Name of this pathway: Aminobenzoate degradation - Leptospira interrogans serovar Linhai
KEGG pathway lis00627
Class: Metabolism > Xenobiotics biodegradation and metabolism
